Aflatoxin biosynthesis in Legionella pneumophila (strain Paris)
Subsystem of Path2Models BMID000000140605, a genome-scale metabolic model of Legionella pneumophila (strain Paris). It holds 1 reaction and 4 genes.
The model assigns no subsystems; reactions are grouped by the KEGG pathway of their KEGG reaction, so a group may be only a fragment of its pathway. Arrows are two-way because the pipeline did not curate directions.

- H(+) + malonyl-CoA(5-) + ADP + phosphate ⇌ acetyl-CoA(4-) + ATP + bicarbonate in the intracellular. Acetyl-CoA:carbon-dioxide ligase (ADP-forming) (EC 6.4.1.2), encoded by lpp0528 or lpp0529 or lpp0849 or lpp1295. KEGG R00742.